One subsystem of Path2Models BMID000000142084, a genome-scale metabolic model of Burkholderia sp. KJ006: 4 reactions and 6 genes.
The model assigns no subsystems; reactions are grouped by the KEGG pathway of their KEGG reaction, so a group may be only a fragment of its pathway. Arrows are two-way because the pipeline did not curate directions.

- H(+) + phosphoenolpyruvate <-> 3-phosphonatopyruvate in the intracellular. phosphoenolpyruvate 2,3-phosphonomutase (EC 5.4.2.9), encoded by MYA_4542.
- H2O + hydrogen phosphonatoacetate(2-) <-> H(+) + acetate + phosphate in the intracellular. Phosphonoacetate phosphonohydrolase (EC 3.11.1.2), encoded by MYA_5358.
- H(+) + CoA + N-acetyl demethylphosphinothricin <-> acetyl-CoA(4-) + demethyl-phosphinothricin in the intracellular. acetyl-CoA:demethylphosphinothricin N-acetyltransferase (EC 2.3.1.-), encoded by MYA_1042 or MYA_4774.
- (2-aminoethyl)phosphonic acid zwitterion + pyruvate <-> L-alanine zwitterion + phosphonoacetaldehyde in the intracellular. (2-Aminoethyl)phosphonate:pyruvate aminotransferase (EC 2.6.1.37), encoded by MYA_3177 or MYA_4544.

Subsystem: Phosphonate and phosphinate metabolism